# Cardiolipin Biosynthesis CL(i-14:0/20:0/i-20:0/i-20:0) (SMP0712149)

Organism: Rattus norvegicus
Category: Metabolite Pathway / Metabolic
Propagated by homology from SMP0246313

## Summary
Cardiolipin (CL) is an important component of the inner mitochondrial membrane where it constitutes about 20% of the total lipid composition. It is essential for the optimal function of numerous enzymes that are involved in mitochondrial energy metabolism (Wikipedia). Cardiolipin biosynthesis occurs mainly in the mitochondria, but there also exists an alternative synthesis route for CDP-diacylglycerol that takes place in the endoplasmic reticulum. This second route may supplement this pathway. All membrane-localized enzymes are coloured dark green in the image. First, dihydroxyacetone phosphate (or glycerone phosphate) from glycolysis is used by the cytosolic enzyme glycerol-3-phosphate dehydrogenase [NAD(+)] to synthesize sn-glycerol 3-phosphate. Second, the mitochondrial outer membrane enzyme glycerol-3-phosphate acyltransferase esterifies an acyl-group to the sn-1 position of sn-glycerol 3-phosphate to form 1-acyl-sn-glycerol 3-phosphate (lysophosphatidic acid or LPA). Third, the enzyme 1-acyl-sn-glycerol-3-phosphate acyltransferase converts LPA into phosphatidic acid (PA or 1,2-diacyl-sn-glycerol 3-phosphate) by esterifying an acyl-group to the sn-2 position of the glycerol backbone. PA is then transferred to the inner mitochondrial membrane to continue cardiolipin synthesis. Fourth, magnesium-dependent phosphatidate cytidylyltransferase catalyzes the conversion of PA into CDP-diacylglycerol. Fifth, CDP-diacylglycerol--glycerol-3-phosphate 3-phosphatidyltransferase synthesizes phosphatidylglycerophosphate (PGP). Sixth, phosphatidylglycerophosphatase and protein-tyrosine phosphatase dephosphorylates PGP to form phosphatidylglycerol (PG). Last, cardiolipin synthase catalyzes the synthesis of cardiolipin by transferring a phosphatidyl group from a second CDP-diacylglycerol to PG. It requires a divalent metal cation cofactor.

## References
PMID 15057822, PMID 22673903, PMID 15489334, PMID 15632090